glycine biosynthesis II in Eubacterium sp. CAG:786
Subsystem of 1262893.0 (lanl/friendlyNets), a genome-scale metabolic model of Eubacterium sp. CAG:786. It holds 3 reactions.
The model file names no subsystems; reactions are grouped by the subsystem or pathway that their identifiers have in BiGG, VMH, KEGG or MetaCyc, so a group may be only a fragment of its pathway.

reaction | equation | compartment | EC | gene rule | PMID
RXN-8629 | DIHYDROLIPOYL-GCVH + NAD -> PROTEIN-LIPOYLLYSINE + NADH + H+ | cytosol | 1.8.1.4 | - | -
glycine:H-protein-lipoyllysine oxidoreductase (decarboxylating, acceptor-amino-methylating) | Glycine + H+ + PROTEIN-LIPOYLLYSINE -> CO2 + AMINOMETHYLDIHYDROLIPOYL-GCVH | cytosol | 1.4.4.2 | - | -
[protein]-8-S-aminomethyldihydrolipoyllysine:tetrahydrofolate aminomethyltransferase (ammonia-forming) | AMINOMETHYLDIHYDROLIPOYL-GCVH + Tetrahydrofolate -> NH3 + 5-10-Methylenetetrahydrofolate + DIHYDROLIPOYL-GCVH | cytosol | 2.1.2.10 | - | -